Cardiolipin Biosynthesis CL(16:0/18:0/18:3(9Z,12Z,15Z)/20:0) (SMP0080991, PW082007)

Organism: Arabidopsis thaliana
Category: Metabolite Pathway / Metabolic

Description:
Cardiolipin (CL) is an important component of the inner mitochondrial membrane, and it is essential for the optimal function of numerous enzymes that are involved in mitochondrial energy metabolism (Wikipedia). Cardiolipin biosynthesis occurs mainly in the mitochondria. All membrane-localized enzymes are coloured dark green in the image. First, dihydroxyacetone phosphate (or glycerone phosphate) from glycolysis is used by the chloroplastic enzyme glycerol-3-phosphate dehydrogenase [NAD(+)] to synthesize sn-glycerol 3-phosphate. Second, the mitochondrial enzyme glycerol-3-phosphate acyltransferase esterifies an acyl-group to the sn-1 position of sn-glycerol 3-phosphate to form 1-acyl-sn-glycerol 3-phosphate (lysophosphatidic acid or LPA). Third, the enzyme 1-acyl-sn-glycerol-3-phosphate acyltransferase converts LPA into phosphatidic acid (PA or 1,2-diacyl-sn-glycerol 3-phosphate) by esterifying an acyl-group to the sn-2 position of the glycerol backbone. PA is then transferred to the inner mitochondrial membrane to continue cardiolipin synthesis. Fourth, magnesium-dependent phosphatidate cytidylyltransferase catalyzes the conversion of PA into CDP-diacylglycerol. Fifth, CDP-diacylglycerol--glycerol-3-phosphate 3-phosphatidyltransferase synthesizes phosphatidylglycerophosphate (PGP). Sixth, phosphatidylglycerophosphatase and protein-tyrosine phosphatase dephosphorylates PGP to form phosphatidylglycerol (PG). Last, cardiolipin synthase catalyzes the synthesis of cardiolipin by transferring a phosphatidyl group from a second CDP-diacylglycerol to PG. It requires a divalent metal cation cofactor.

Reactions:
1. NADH + Dihydroxyacetone phosphate + Hydrogen Ion => NAD + Glycerol 3-phosphate; catalysed by Glycerol-3-phosphate dehydrogenase [NAD(+)], chloroplastic (DHAPRD)
2. Palmityl-CoA + Glycerol 3-phosphate => Coenzyme A + LPA(16:0/0:0); catalysed by glycerol-3-phosphate acyltransferase 1 (GPAT1)
3. Stearoyl-CoA + LPA(16:0/0:0) => Coenzyme A + PA(16:0/18:0); catalysed by 1-acyl-sn-glycerol-3-phosphate acyltransferase 3 (LPAT3)
4. Transport: PA(16:0/18:0) [Mitochondrial Outer Membrane] => PA(16:0/18:0) [Mitochondrial Inner Membrane]
5. Cytidine triphosphate + PA(16:0/18:0) => CDP-DG(16:0/18:0) + Pyrophosphate; catalysed by Phosphatidate cytidylyltransferase 1 (CDS1); EC 2.7.7.41
6. CDP-DG(16:0/18:0) + Glycerol 3-phosphate => Cytidine monophosphate + PGP(16:0/18:0); catalysed by CDP-diacylglycerol--glycerol-3-phosphate 3-phosphatidyltransferase 1, chloroplastic (PGP1); EC 2.7.8.5
7. Water + PGP(16:0/18:0) => PG(16:0/18:0) + Phosphate; catalysed by Putative dual specificity protein phosphatase DSP8 (AT2G35680)
8. CDP-DG(18:3(9Z,12Z,15Z)/20:0) + PG(16:0/18:0) => Cytidine monophosphate + CL(16:0/18:0/18:3(9Z,12Z,15Z)/20:0); catalysed by Cardiolipin synthase (CMP-forming), mitochondrial (CLS)

Linked pathways:
Glycolysis via Dihydroxyacetone phosphate

Proteins:
Cardiolipin synthase (CMP-forming), mitochondrial (CLS, Q93YW7); Phosphatidate cytidylyltransferase 1 (CDS1, O04928); 1-acyl-sn-glycerol-3-phosphate acyltransferase 3 (LPAT3, Q9SYC8); Putative dual specificity protein phosphatase DSP8 (AT2G35680, Q9ZQP1); glycerol-3-phosphate acyltransferase 1 (GPAT1, Q9SHJ5); CDP-diacylglycerol--glycerol-3-phosphate 3-phosphatidyltransferase 1, chloroplastic (PGP1, O80952); Glycerol-3-phosphate dehydrogenase [NAD(+)] 1, chloroplastic (DHAPRD, Q9SCX9)

Metabolites:
CDP-DG(16:0/18:0); CDP-DG(18:3(9Z,12Z,15Z)/20:0); CL(16:0/18:0/18:3(9Z,12Z,15Z)/20:0); Coenzyme A; Cytidine monophosphate; Cytidine triphosphate; Dihydroxyacetone phosphate; Glycerol 3-phosphate; Hydrogen Ion; LPA(16:0/0:0); NAD; NADH; PA(16:0/18:0); PG(16:0/18:0); PGP(16:0/18:0); Palmityl-CoA; Phosphate; Pyrophosphate; Stearoyl-CoA; Water

References:
PMID 22409430, PMID 22303259, PMID 9628582, PMID 27862469, PMID 14593172, PMID 12897259, PMID 11130712, PMID 14993207, PMID 9085581, PMID 12068104, PMID 10617197